Lactobacillus mellifer strain Bin4 (Tjmoutinho/Lactobacillus): Limonene and pinene degradation
Organism: Bombilactobacillus mellifer
3 reactions and 2 genes.
The model file names no subsystems; reactions are grouped by the subsystem or pathway that their identifiers have in BiGG, VMH, KEGG or MetaCyc, so a group may be only a fragment of its pathway.

- H2O + NAD + trans-2-Methyl-5-isopropylhexa-2,5-dienal <-> NADH + 2 H+ + trans-2-Methyl-5-isopropylhexa-2,5-dienoic acid in the cytosol. trans-2-Methyl-5-isopropylhexa-2,5-dienal dehydrogenase (EC 1.2.1.-), encoded by 1218492_._5_._peg_._1171.
- H2O + NAD + cis-2-Methyl-5-isopropylhexa-2,5-dienal <-> NADH + 2 H+ + cis-2-Methyl-5-isopropylhexa-2,5-dienoic acid in the cytosol. cis-2-Methyl-5-isopropylhexa-2,5-dienal dehydrogenase (EC 1.2.1.-), encoded by 1218492_._5_._peg_._1171.
- H2O + 4-Isopropenyl-2-oxy-cyclohexanecarboxyl-CoA <-> H+ + 3-Isopropenylpimelyl-CoA in the cytosol. rxn04238 (EC 3.7.1.-), encoded by 1218492_._5_._peg_._613.

Genes: 1218492_._5_._peg_._1171, 1218492_._5_._peg_._613